Pathway: Nucleotide metabolism - Monomorium pharaonis (pharaoh ant)
KEGG pathway mpha01232
Organism: Monomorium pharaonis (pharaoh ant) (Eukaryotes > Animals > Insects > Hymenoptera)
Projected from a reference pathway through KEGG orthologs, so not all of it need apply to this organism.
Class: Pathway map

## Deoxyribonucleotide biosynthesis, ADP/GDP/CDP/UDP => dATP/dGTP/dCTP/dUTP (module M00053, complete in this genome)
1. ADP => dADP. dADP + Thioredoxin disulfide + H2O <=> Thioredoxin + ADP (R02017, EC 1.17.4.1). Catalysed by ribonucleoside-diphosphate reductase subunit M1: 105827880, RnrL (105833086); ribonucleoside-diphosphate reductase subunit M2: RnrS (105835007).
2. dADP <=> dATP. ATP + dADP <=> ADP + dATP (R01137, EC 2.7.4.6). Catalysed by nucleoside-diphosphate kinase: nmdyn-D7 (105829160), 105831407, nmdyn-D6 (105834281), awd (118644243), 118645056; adenylate/nucleoside-diphosphate kinase: 105828151.
3. New starting compound: GDP => dGDP. dGDP + Thioredoxin disulfide + H2O <=> GDP + Thioredoxin (R02019, EC 1.17.4.1). Catalysed by ribonucleoside-diphosphate reductase subunit M1: 105827880, RnrL; ribonucleoside-diphosphate reductase subunit M2: RnrS.
4. dGDP <=> dGTP. ATP + dGDP <=> ADP + dGTP (R01857, EC 2.7.4.6). Catalysed by nucleoside-diphosphate kinase: nmdyn-D7, 105831407, nmdyn-D6, awd, 118645056; adenylate/nucleoside-diphosphate kinase: 105828151.
5. New starting compound: CDP => dCDP. dCDP + Thioredoxin disulfide + H2O <=> Thioredoxin + CDP (R02024, EC 1.17.4.1). Catalysed by ribonucleoside-diphosphate reductase subunit M1: 105827880, RnrL; ribonucleoside-diphosphate reductase subunit M2: RnrS.
6. dCDP <=> dCTP. ATP + dCDP <=> ADP + dCTP (R02326, EC 2.7.4.6). Catalysed by nucleoside-diphosphate kinase: nmdyn-D7, 105831407, nmdyn-D6, awd, 118645056; adenylate/nucleoside-diphosphate kinase: 105828151.
7. New starting compound: UDP <=> dUDP. dUDP + Thioredoxin disulfide + H2O <=> Thioredoxin + UDP (R02018, EC 1.17.4.1). Catalysed by ribonucleoside-diphosphate reductase subunit M1: 105827880, RnrL; ribonucleoside-diphosphate reductase subunit M2: RnrS.
8. dUDP <=> dUTP. ATP + dUDP <=> ADP + dUTP (R02331, EC 2.7.4.6). Catalysed by nucleoside-diphosphate kinase: nmdyn-D7, 105831407, nmdyn-D6, awd, 118645056; adenylate/nucleoside-diphosphate kinase: 105828151.

## Adenine ribonucleotide degradation, AMP => Urate (module M00958, complete in this genome)
1. AMP => IMP. AMP + H2O <=> IMP + Ammonia (R00181, EC 3.5.4.6). Catalysed by AMP deaminase: AMPdeam (105831934).
2. IMP => Inosine. IMP + H2O <=> Inosine + Orthophosphate (R01126, EC 3.1.3.5). Catalysed by 5'-nucleotidase: Nt5b (105830783); 5'-nucleotidase: 105838003.
3. From the substrate of step 1: AMP => Adenosine. AMP + H2O <=> Adenosine + Orthophosphate (R00183, EC 3.1.3.5). Catalysed by 5'-nucleotidase: Nt5b; 5'-nucleotidase: 105838003.
4. Adenosine => Inosine. Adenosine + H2O <=> Inosine + Ammonia (R01560, EC 3.5.4.4). Catalysed by adenosine deaminase CECR1: 105833317.
5. Inosine <=> Hypoxanthine. Inosine + Orthophosphate <=> Hypoxanthine + alpha-D-Ribose 1-phosphate (R01863, EC 2.4.2.1). Catalysed by purine-nucleoside phosphorylase: 105839742.
6. Hypoxanthine => Xanthine. Hypoxanthine + NAD+ + H2O <=> Xanthine + NADH + H+ (R01768, EC 1.17.1.4). Catalysed by xanthine dehydrogenase/oxidase: 105828703, 105828704, 105830547, ry (105831295), 105835087, 105835225. Alternatively: Hypoxanthine + Oxygen + H2O <=> Xanthine + Hydrogen peroxide (R01769, EC 1.17.3.2). Catalysed by xanthine dehydrogenase/oxidase: 105828703, 105828704, 105830547, ry, 105835087, 105835225.
7. Xanthine => Urate. Xanthine + NAD+ + H2O <=> Urate + NADH + H+ (R02103, EC 1.17.1.4). Catalysed by xanthine dehydrogenase/oxidase: 105828703, 105828704, 105830547, ry, 105835087, 105835225. Alternatively: Xanthine + H2O + Oxygen <=> Urate + Hydrogen peroxide (R02107, EC 1.17.3.2). Catalysed by xanthine dehydrogenase/oxidase: 105828703, 105828704, 105830547, ry, 105835087, 105835225.

## Adenine ribonucleotide biosynthesis, IMP => ADP,ATP (module M00049, complete in this genome)
1. IMP => N6-(1,2-Dicarboxyethyl)-AMP. GTP + IMP + L-Aspartate <=> GDP + Orthophosphate + N6-(1,2-Dicarboxyethyl)-AMP (R01135, EC 6.3.4.4). Catalysed by adenylosuccinate synthase: Adss (105833220).
2. N6-(1,2-Dicarboxyethyl)-AMP => AMP. N6-(1,2-Dicarboxyethyl)-AMP <=> Fumarate + AMP (R01083, EC 4.3.2.2). Catalysed by adenylosuccinate lyase: Adsl (105834668).
3. AMP <=> ADP. ATP + AMP <=> 2 ADP (R00127, EC 2.7.4.3). Catalysed by adenylate kinase: Ak1 (105831405), 105832818, Ak2 (105834823); adenylate kinase: Ak6 (105839160); adenylate/nucleoside-diphosphate kinase: 105828151. Alternatively: Nucleoside triphosphate + AMP <=> NDP + ADP (R00333, EC 2.7.4.10). Catalysed by nucleoside-triphosphate--adenylate kinase: Ak3 (105836064).
4. ADP <=> ATP. ATP + NDP <=> ADP + Nucleoside triphosphate (R00331, EC 2.7.4.6). Catalysed by nucleoside-diphosphate kinase: nmdyn-D7, 105831407, nmdyn-D6, awd, 118645056; adenylate/nucleoside-diphosphate kinase: 105828151.

## Guanine ribonucleotide biosynthesis, IMP => GDP,GTP (module M00050, complete in this genome)
1. IMP => Xanthosine 5'-phosphate. IMP + NAD+ + H2O <=> Xanthosine 5'-phosphate + NADH + H+ (R01130, EC 1.1.1.205). Catalysed by IMP dehydrogenase: ras (105830903).
2. Xanthosine 5'-phosphate => GMP. ATP + Xanthosine 5'-phosphate + Ammonia <=> AMP + Diphosphate + GMP (R01230, EC 6.3.5.2). Catalysed by GMP synthase (glutamine-hydrolysing): bur (105838947). Alternatively: ATP + Xanthosine 5'-phosphate + L-Glutamine + H2O <=> AMP + Diphosphate + GMP + L-Glutamate (R01231, EC 6.3.5.2). Catalysed by GMP synthase (glutamine-hydrolysing): bur.
3. GMP <=> GDP. ATP + GMP <=> ADP + GDP (R00332, EC 2.7.4.8). Catalysed by guanylate kinase: 105834021.
4. GDP <=> GTP. ATP + GDP <=> ADP + GTP (R00330, EC 2.7.4.6). Catalysed by nucleoside-diphosphate kinase: nmdyn-D7, 105831407, nmdyn-D6, awd, 118645056; adenylate/nucleoside-diphosphate kinase: 105828151.

## Pyrimidine ribonucleotide biosynthesis, UMP => UDP/UTP,CDP/CTP (module M00052, complete in this genome)
1. UMP <=> UDP. ATP + UMP <=> ADP + UDP (R00158, EC 2.7.4.14). Catalysed by UMP-CMP kinase: Dak1 (105833271).
2. UDP <=> UTP. ATP + UDP <=> ADP + UTP (R00156, EC 2.7.4.6). Catalysed by nucleoside-diphosphate kinase: nmdyn-D7, 105831407, nmdyn-D6, awd, 118645056; adenylate/nucleoside-diphosphate kinase: 105828151.
3. UTP => CTP. ATP + UTP + Ammonia <=> ADP + Orthophosphate + CTP (R00571, EC 6.3.4.2). Catalysed by CTP synthase: Ctps (105829312). Alternatively: ATP + UTP + L-Glutamine + H2O <=> ADP + Orthophosphate + CTP + L-Glutamate (R00573, EC 6.3.4.2). Catalysed by CTP synthase: Ctps.
4. CTP <=> CDP. ATP + CDP <=> ADP + CTP (R00570, EC 2.7.4.6). Catalysed by nucleoside-diphosphate kinase: nmdyn-D7, 105831407, nmdyn-D6, awd, 118645056; adenylate/nucleoside-diphosphate kinase: 105828151.

## Guanine ribonucleotide degradation, GMP => Urate (module M00959, complete in this genome)
1. GMP => Guanosine. GMP + H2O <=> Guanosine + Orthophosphate (R01227, EC 3.1.3.5). Catalysed by 5'-nucleotidase: Nt5b; 5'-nucleotidase: 105838003.
2. Guanosine <=> Guanine. Guanosine + Orthophosphate <=> Guanine + alpha-D-Ribose 1-phosphate (R02147, EC 2.4.2.1). Catalysed by purine-nucleoside phosphorylase: 105839742.
3. Guanine => Xanthine. Guanine + H2O <=> Xanthine + Ammonia (R01676, EC 3.5.4.3). Catalysed by guanine deaminase: DhpD (105830284).
4. Xanthine => Urate. Reaction R02103 (105828703, 105828704, 105830547, ry, 105835087, 105835225), as in step 7 of module M00958. Alternatively: Reaction R02107 (105828703, 105828704, 105830547, ry, 105835087, 105835225), as in step 7 of module M00958.

## Pyrimidine deoxyribonucleotide biosynthesis, UDP => dTTP (module M00938, partly present)
1. UDP <=> dUDP. Reaction R02018 (105827880, RnrL, RnrS), as in step 7 of module M00053.
2. dUDP <=> dUTP. Reaction R02331 (nmdyn-D7, 105831407, nmdyn-D6, awd, 118645056, 105828151), as in step 8 of module M00053.
3. dUTP => dUMP. Reaction R02100. No gene is listed for this step.
4. dUMP => dTMP. dUMP + 5,10-Methylenetetrahydrofolate <=> Dihydrofolate + dTMP (R02101, EC 2.1.1.45). Catalysed by thymidylate synthase: Ts (105834623).
5. dTMP => dTDP. ATP + dTMP <=> ADP + dTDP (R02094, EC 2.7.4.9). Catalysed by dTMP kinase: 105833672.
6. dTDP <=> dTTP. ATP + dTDP <=> ADP + dTTP (R02093, EC 2.7.4.6). Catalysed by nucleoside-diphosphate kinase: nmdyn-D7, 105831407, nmdyn-D6, awd, 118645056; adenylate/nucleoside-diphosphate kinase: 105828151.

## Further reactions
* Adenine <=> AMP. AMP + Diphosphate <=> Adenine + 5-Phospho-alpha-D-ribose 1-diphosphate (R00190, EC 2.4.2.7). Catalysed by adenine phosphoribosyltransferase: Aprt (105831545).
* GDP => GMP. GDP + H2O <=> GMP + Orthophosphate (R00328, EC 3.6.1.6). Catalysed by ectonucleoside triphosphate diphosphohydrolase 5/6: 105838267; soluble calcium-activated nucleotidase 1: 105833777.
* GMP => IMP. IMP + Ammonia + NADP+ <=> GMP + NADPH + H+ (R01134, EC 1.7.1.7). Catalysed by GMP reductase: 105836699, 105840722.
* Deoxyguanosine => dGMP. ATP + Deoxyguanosine <=> ADP + dGMP (R01967, EC 2.7.1.145). Catalysed by deoxynucleoside kinase: 105836053, dnk (105837551), 118648111.
* dGMP => Deoxyguanosine. dGMP + H2O <=> Deoxyguanosine + Orthophosphate (R01968, EC 3.1.3.5, 3.1.3.89). Catalysed by 5'-nucleotidase: Nt5b; 5'-deoxynucleotidase: 105832095; 5'-nucleotidase: 105838003.
* Deoxyguanosine <=> Guanine. Deoxyguanosine + Orthophosphate <=> Guanine + 2-Deoxy-D-ribose 1-phosphate (R01969, EC 2.4.2.1). Catalysed by purine-nucleoside phosphorylase: 105839742.
* dGMP <=> dGDP. ATP + dGMP <=> ADP + dGDP (R02090, EC 2.7.4.8). Catalysed by guanylate kinase: 105834021.
* UMP => Uridine. UMP + H2O <=> Uridine + Orthophosphate (R00963, EC 3.1.3.5). Catalysed by 5'-nucleotidase: Nt5b; 5'-nucleotidase: 105838003.
* Uridine => UMP. ATP + Uridine <=> ADP + UMP (R00964, EC 2.7.1.48). Catalysed by uridine kinase: l(2)k01209 (105834749), Uck (105836674).
* Uridine => UMP. GTP + Uridine <=> GDP + UMP (R00968, EC 2.7.1.48). Catalysed by uridine kinase: l(2)k01209, Uck.
* Uridine <=> Uracil. Uridine + Orthophosphate <=> Uracil + alpha-D-Ribose 1-phosphate (R01876, EC 2.4.2.3). Catalysed by uridine phosphorylase: 105835867.
* CMP => Cytidine. CMP + H2O <=> Cytidine + Orthophosphate (R00511, EC 3.1.3.5, 3.1.3.91). Catalysed by 5'-nucleotidase: Nt5b; 5'-nucleotidase: 105838003; 7-methylguanosine nucleotidase: cN-IIIB (105830292).
* Cytidine => CMP. ATP + Cytidine <=> ADP + CMP (R00513, EC 2.7.1.48). Catalysed by uridine kinase: l(2)k01209, Uck.
* CMP <=> CDP. ATP + CMP <=> ADP + CDP (R00512, EC 2.7.4.14). Catalysed by UMP-CMP kinase: Dak1.
* Cytidine => CMP. GTP + Cytidine <=> GDP + CMP (R00517, EC 2.7.1.48). Catalysed by uridine kinase: l(2)k01209, Uck.
* Cytidine => Uridine. Cytidine + H2O <=> Uridine + Ammonia (R01878, EC 3.5.4.5). Catalysed by cytidine deaminase: 105830379.
* dCMP => dUMP. dCMP + H2O <=> dUMP + Ammonia (R01663, EC 3.5.4.12). Catalysed by dCMP deaminase: 105833711.
* dUMP => dUDP. ATP + dUMP <=> ADP + dUDP (R02098, EC 2.7.4.9). Catalysed by dTMP kinase: 105833672.
* dUMP => Deoxyuridine. dUMP + H2O <=> Deoxyuridine + Orthophosphate (R02102, EC 3.1.3.5, 3.1.3.89). Catalysed by 5'-nucleotidase: Nt5b; 5'-deoxynucleotidase: 105832095; 5'-nucleotidase: 105838003.
* Deoxyuridine => dUMP. ATP + Deoxyuridine <=> ADP + dUMP (R02099, EC 2.7.1.145). Catalysed by deoxynucleoside kinase: 105836053, dnk, 118648111.
* dCMP => Deoxycytidine. dCMP + H2O <=> Deoxycytidine + Orthophosphate (R01664, EC 3.1.3.5, 3.1.3.89). Catalysed by 5'-nucleotidase: Nt5b; 5'-deoxynucleotidase: 105832095; 5'-nucleotidase: 105838003.
* Deoxycytidine => dCMP. ATP + Deoxycytidine <=> ADP + dCMP (R01666, EC 2.7.1.145). Catalysed by deoxynucleoside kinase: 105836053, dnk, 118648111.
* dCMP <=> dCDP. ATP + dCMP <=> ADP + dCDP (R01665, EC 2.7.4.14). Catalysed by UMP-CMP kinase: Dak1.
* Deoxycytidine => Deoxyuridine. Deoxycytidine + H2O <=> Deoxyuridine + Ammonia (R02485, EC 3.5.4.5). Catalysed by cytidine deaminase: 105830379.
* dTMP => Thymidine. dTMP + H2O <=> Thymidine + Orthophosphate (R01569, EC 3.1.3.5, 3.1.3.89). Catalysed by 5'-nucleotidase: Nt5b; 5'-deoxynucleotidase: 105832095; 5'-nucleotidase: 105838003.
* Thymidine => dTMP. ATP + Thymidine <=> ADP + dTMP (R01567, EC 2.7.1.145). Catalysed by deoxynucleoside kinase: 105836053, dnk, 118648111.
* Adenosine <=> AMP. ATP + Adenosine <=> ADP + AMP (R00185, EC 2.7.1.20). Catalysed by adenosine kinase: Adk2 (105830640), 105839628.
* Adenosine <=> Adenine. Adenosine + Orthophosphate <=> Adenine + alpha-D-Ribose 1-phosphate (R01561, EC 2.4.2.1). Catalysed by purine-nucleoside phosphorylase: 105839742.
* Xanthosine 5'-phosphate => Xanthosine. Xanthosine 5'-phosphate + H2O <=> Xanthosine + Orthophosphate (R02719, EC 3.1.3.5). Catalysed by 5'-nucleotidase: Nt5b; 5'-nucleotidase: 105838003.
* Xanthosine <=> Xanthine. Xanthosine + Orthophosphate <=> Xanthine + alpha-D-Ribose 1-phosphate (R02297, EC 2.4.2.1). Catalysed by purine-nucleoside phosphorylase: 105839742.
* ATP => ADP. ATP + H2O <=> ADP + Orthophosphate (R00086, EC 3.6.1.15). Catalysed by nucleoside-triphosphatase: 105840236.
* XTP => Xanthosine 5'-phosphate. XTP + H2O <=> Xanthosine 5'-phosphate + Diphosphate (R02720, EC 3.6.1.66). Catalysed by XTP/dITP diphosphohydrolase: 105840016, 118644115.
* dIDP <=> dITP. ATP + dIDP <=> ADP + dITP (R03530, EC 2.7.4.6). Catalysed by nucleoside-diphosphate kinase: nmdyn-D7, 105831407, nmdyn-D6, awd, 118645056; adenylate/nucleoside-diphosphate kinase: 105828151.
* dITP => 2'-Deoxyinosine 5'-phosphate. dITP + H2O <=> 2'-Deoxyinosine 5'-phosphate + Diphosphate (R03531, EC 3.6.1.66). Catalysed by XTP/dITP diphosphohydrolase: 105840016, 118644115.
* 2'-Deoxyinosine 5'-phosphate => Deoxyinosine. 2'-Deoxyinosine 5'-phosphate + H2O <=> Deoxyinosine + Orthophosphate (R12958, EC 3.1.3.5, 3.1.3.89). Catalysed by 5'-nucleotidase: Nt5b; 5'-deoxynucleotidase: 105832095; 5'-nucleotidase: 105838003.
* Deoxyinosine <=> Hypoxanthine. Deoxyinosine + Orthophosphate <=> Hypoxanthine + 2-Deoxy-D-ribose 1-phosphate (R02748, EC 2.4.2.1). Catalysed by purine-nucleoside phosphorylase: 105839742.
* IDP <=> ITP. ATP + IDP <=> ADP + ITP (R00722, EC 2.7.4.6). Catalysed by nucleoside-diphosphate kinase: nmdyn-D7, 105831407, nmdyn-D6, awd, 118645056; adenylate/nucleoside-diphosphate kinase: 105828151.
* IDP => IMP. IDP + H2O <=> IMP + Orthophosphate (R00961, EC 3.6.1.6). Catalysed by ectonucleoside triphosphate diphosphohydrolase 5/6: 105838267; soluble calcium-activated nucleotidase 1: 105833777.
* dAMP <=> dADP. ATP + dAMP <=> ADP + dADP (R01547, EC 2.7.4.3). Catalysed by adenylate kinase: Ak1, 105832818, Ak2; adenylate kinase: Ak6; adenylate/nucleoside-diphosphate kinase: 105828151.
* dAMP => Deoxyadenosine. dAMP + H2O <=> Deoxyadenosine + Orthophosphate (R02088, EC 3.1.3.5, 3.1.3.89). Catalysed by 5'-nucleotidase: Nt5b; 5'-deoxynucleotidase: 105832095; 5'-nucleotidase: 105838003.
* Deoxyadenosine => dAMP. ATP + Deoxyadenosine <=> ADP + dAMP (R02089, EC 2.7.1.145). Catalysed by deoxynucleoside kinase: 105836053, dnk, 118648111.
* Deoxyadenosine => Deoxyinosine. Deoxyadenosine + H2O <=> Deoxyinosine + Ammonia (R02556, EC 3.5.4.4). Catalysed by adenosine deaminase CECR1: 105833317.
* Deoxyadenosine <=> Adenine. Deoxyadenosine + Orthophosphate <=> Adenine + 2-Deoxy-D-ribose 1-phosphate (R02557, EC 2.4.2.1). Catalysed by purine-nucleoside phosphorylase: 105839742.

## Modules complete in this genome
* Adenine ribonucleotide biosynthesis, IMP => ADP,ATP (M00049)
* Guanine ribonucleotide biosynthesis, IMP => GDP,GTP (M00050)
* Pyrimidine ribonucleotide biosynthesis, UMP => UDP/UTP,CDP/CTP (M00052)
* Deoxyribonucleotide biosynthesis, ADP/GDP/CDP/UDP => dATP/dGTP/dCTP/dUTP (M00053)
* Guanine ribonucleotide degradation, GMP => Urate (M00959)
* Adenine ribonucleotide degradation, AMP => Urate (M00958)
